One subsystem of Gut microbiome atlas model msp_0105, a genome-scale metabolic model of Ruminococcus sp. CAG:177 (metagenomic species pangenome msp_0105): 6 reactions.
The model file names no subsystems; reactions are grouped by the subsystem or pathway that their identifiers have in BiGG, VMH, KEGG or MetaCyc, so a group may be only a fragment of its pathway.

1. Chloroacetaldehyde:NAD+ oxidoreductase, EC 1.2.1.3
   H2O + NAD + 2-Chloroethanal -> NADH + 2 H+ + Chloroacetic acid  (cytosol)

2. rxn06926, EC 1.18.6.1
   H2O + ATP + H+ + Ethyne + Reducedferredoxin <-> ADP + Phosphate + Ethylene + Oxidizedferredoxin  (cytosol)

3. trans-3-Chloro-2-propene-1-ol:NAD+ oxidoreductase, EC 1.1.1.1
   NAD + trans-3-Chloro-2-propene-1-ol <-> NADH + H+ + 3-Chloroallyl aldehyde  (cytosol)

4. rxn03552, EC 1.2.1.3
   H2O + 3-Chloroallyl aldehyde -> 3 H+ + trans-3-Chloroacrylic acid  (cytosol)

5. cis-3-Chloro-2-propene-1-ol:NAD+ oxidoreductase, EC 1.1.1.1
   NAD + cis-3-Chloro-2-propene-1-ol <-> NADH + H+ + cis-3-Chloroallyl aldehyde  (cytosol)

6. rxn06890, EC 1.2.1.3
   H2O + cis-3-Chloroallyl aldehyde -> 3 H+ + cis-3-Chloroacrylic acid  (cytosol)

Subsystem: Chloroalkane and chloroalkene degradation